One subsystem of Mergem of draft translated to metanetx (mergem v1.1.0) (natJimenez/eukaryo_methods), a genome-scale metabolic model of an organism or community that the file does not name: 4 reactions and 7 genes.
The model file names no subsystems; reactions are grouped by the subsystem or pathway that their identifiers have in BiGG, VMH, KEGG or MetaCyc, so a group may be only a fragment of its pathway.

1. dopa decarboxylase
   H+ + L-dopa → dopamine + CO2  (cytosol)
   Genes: gp_EGW__ZERO____SEVEN____SEVEN____THREE____ZERO______FOUR____SIX______ONE__ or gp_EGW__ZERO____NINE____FOUR____FOUR____THREE______FOUR____SIX______ONE__ or gp_EGW__ZERO____FOUR____NINE____NINE____FIVE______FOUR____SIX______ONE__

2. tyrosine aminotransferase
   L-tyrosine + 2-oxoglutarate ⇌ 3-(4-hydroxyphenyl)pyruvate + L-glutamate  (cytosol)
   Genes: gp_EGV__NINE____NINE____THREE____ZERO____FIVE______FOUR____SIX______ONE__ or gp_EGW__ZERO____FOUR____ONE____TWO____EIGHT______FOUR____SIX______ONE__ or gp_EGW__ZERO____ONE____SEVEN____FIVE____FIVE______FOUR____SIX______ONE__

3. L-tyrosine decarboxylase
   H+ + L-tyrosine → CO2 + tyramine  (cytosol)
   Genes: gp_EGW__ZERO____NINE____FOUR____FOUR____THREE______FOUR____SIX______ONE__ or gp_EGW__ZERO____SEVEN____SEVEN____THREE____ZERO______FOUR____SIX______ONE__ or gp_EGW__ZERO____FOUR____NINE____NINE____FIVE______FOUR____SIX______ONE__

4. RXN-9978
   tyramine + (6R)-L-erythro-5,6,7,8-tetrahydrobiopterin + oxygen → dopamine + (6R)-4a-hydroxy-tetrahydrobiopterin  (cytosol)
   Genes: gp_EGW__ZERO____EIGHT____FOUR____SEVEN____SIX______FOUR____SIX______ONE__

Subsystem: (S)-reticuline biosynthesis I